AGORA 1.03 Clostridium nexile DSM 1787: Reactions with no subsystem
Organism: Clostridium nexile DSM 1787
8 reactions and 16 genes.

1. ATP synthase (four protons for one ATP) (ATPS4)
   ADP [cytosol] + 4 proton [extracellular space] + hydrogenphosphate [cytosol] -> ATP [cytosol] + Water [cytosol] + 3 proton [cytosol]
   Genes: (500632.7.peg.1737 and 500632.7.peg.1738 and 500632.7.peg.1739 and 500632.7.peg.1740 and 500632.7.peg.1741 and 500632.7.peg.1743 and 500632.7.peg.1744) or (500632.7.peg.3168 and 500632.7.peg.3169 and 500632.7.peg.3170 and 500632.7.peg.3171 and 500632.7.peg.3172 and 500632.7.peg.3173 and 500632.7.peg.3174 and 500632.7.peg.3175)

2. Extracellular electron shuttle, riboflavin to cysteine, F. prausnitzii specific (ESHCYS2_FPe)
   2 L-cysteine + Riboflavin <-> L-cystine + Reduced riboflavin  (extracellular space)

3. Extracellular electron shuttle, riboflavin to glutathione, F. prausnitzii specific (ESHGLU2_FPe)
   2 Reduced glutathione + Riboflavin <-> Oxidized glutathione + Reduced riboflavin  (extracellular space)

4. Extracellular electron shuttle, cysteine to oxygen, F. prausnitzii specific (ESHCYS_FPe)
   4 L-cysteine + O2 -> 2 L-cystine + 2 Water  (extracellular space)

5. Extracellular electron shuttle, glutathione to oxygen, F. prausnitzii specific (ESHGLU_FPe)
   4 Reduced glutathione + O2 -> 2 Oxidized glutathione + 2 Water  (extracellular space)

6. nitrite Reductase (NADH) (NTRIR2x), EC 1.7.1.15, 1.7.1.4
   5 proton + 3 Nicotinamide adenine dinucleotide - reduced + Nitrite -> 2 Water + 3 Nicotinamide adenine dinucleotide + Ammonium  (cytosol)
   Genes: 500632.7.peg.2173

7. Nitrite reductase (NADP) (NTRIR2y), EC 1.7.1.4
   5 proton + 3 Nicotinamide adenine dinucleotide phosphate - reduced + Nitrite -> 2 Water + 3 Nicotinamide adenine dinucleotide phosphate + Ammonium  (cytosol)
   Genes: 500632.7.peg.2173

8. biomass524
   0.020024 acyl carrier protein + 0.016391 Peptidoglycan polymer (n subunits) + 0.31096 L-alanine + 0.020024 S-Adenosyl-L-methionine + 0.22477 L-argininium(1+) + 0.17239 L-asparagine + 0.17239 L-aspartate(1-) + 40.0531 ATP + 0.020024 calcium(2+) + 0.020024 Chloride + 0.020024 Coenzyme A + 0.020024 Co2+ + 0.040362 CTP + 0.020024 Cu2+ + 0.066193 L-cysteine + 0.0098522 dATP + 0.0098522 dCTP + 0.0098522 dGTP + DNA replication + 0.0098522 dTTP + 0.020024 Flavin adenine dinucleotide oxidized + 0.020024 Fe2+ + 0.020024 Fe3+ + 0.30335 L-glutamine + 0.30335 L-glutamate(1-) + 0.47573 Glycine + 0.065512 GTP + 35.2379 Water + 0.095242 L-histidine + 0.3143 L-isoleucine + 0.020024 potassium + 0.40383 L-leucine + 0.37621 L-lysinium(1+) + 0.13191 L-methionine + 0.020024 magnesium + 0.020024 Mn2+ + 0.020024 Nicotinamide adenine dinucleotide + 0.020024 Nicotinamide adenine dinucleotide phosphate + 0.20477 L-phenylalanine + 0.18715 L-proline + Protein biosynthesis + 0.020024 Pyridoxal 5-phosphate + 0.020024 Riboflavin + RNA transcription + 0.25191 L-serine + 0.020024 sulfate + 0.016391 minor teichoic acid (acetylgalactosamine glucose phosphate, n=30) + 0.21715 L-threonine + 0.063336 L-tryptophan + 0.12905 L-tyrosine + 0.016391 Undecaprenyl diphosphate + 0.043607 UTP + 0.35763 L-valine + 0.020024 Zinc -> 0.016391 Peptidoglycan polymer (n-1 subunits) + 40 ADP + 0.020024 apoprotein + Produced biomass + 40 proton + 39.98 hydrogenphosphate + 0.16341 Diphosphate  (cytosol)

Genes: 500632.7.peg.1737, 500632.7.peg.1738, 500632.7.peg.1739, 500632.7.peg.1740, 500632.7.peg.1741, 500632.7.peg.1743, 500632.7.peg.1744, 500632.7.peg.3168, 500632.7.peg.3169, 500632.7.peg.3170, 500632.7.peg.3171, 500632.7.peg.3172, 500632.7.peg.3173, 500632.7.peg.3174, 500632.7.peg.3175, 500632.7.peg.2173